Glycerolipid metabolism in Helicobacter pylori XZ274
Subsystem of Path2Models BMID000000142332, a genome-scale metabolic model of Helicobacter pylori XZ274. It holds 3 reactions and 2 genes.
The model assigns no subsystems; reactions are grouped by the KEGG pathway of their KEGG reaction, so a group may be only a fragment of its pathway. Arrows are two-way because the pipeline did not curate directions.

reaction | equation | compartment | EC | gene rule | PMID
acyl-CoA:sn-glycerol-3-phosphate 1-O-acyltransferase | CoA + 1-acyl-sn-glycerol 3-phosphate <=> acyl-CoA + sn-glycerol 3-phosphate(2-) | intracellular | 2.3.1.15 | MWE_1697 | -
ATP:1,2-diacylglycerol 3-phosphotransferase | H(+) + a 1,2-diacylglycerol-3-phosphate + ADP <=> ATP + 1,2-diacyl-sn-glycerol | intracellular | 2.7.1.107 | MWE_0805 | -
1,2-diacyl-sn-glycerol 3-phosphate phosphohydrolase | 1,2-diacyl-sn-glycerol + phosphate <=> a 1,2-diacylglycerol-3-phosphate + H2O | intracellular | 3.1.3.4, 3.1.3.81 | MWE_0805 | -

Genes: MWE_1697, MWE_0805